Pathway: Fatty acid metabolism - Paraburkholderia phytofirmans OLGA172
KEGG pathway buz01212
Organism: Paraburkholderia phytofirmans OLGA172 (Prokaryotes > Bacteria > Betaproteobacteria > Paraburkholderia)
Genes are placed on KEGG's reference pathway by orthology. The organism may not use every step.
Class: Pathway map

[Fatty acid biosynthesis, elongation (module M00083, complete in this genome)]
Step 1: Acetyl-[acyl-carrier protein] + Malonyl-[acyl-carrier protein] => Acetoacetyl-[acp]. Acetyl-[acyl-carrier protein] + Malonyl-[acyl-carrier protein] <=> Acetoacetyl-[acp] + CO2 + Acyl-carrier protein (R04355, EC 2.3.1.179, 2.3.1.41). Catalysed by 3-oxoacyl-[acyl-carrier-protein] synthase I: AYM40_15340, AYM40_15360; 3-oxoacyl-[acyl-carrier-protein] synthase II: AYM40_14685, AYM40_15345.
Step 2: Acetoacetyl-[acp] => (3R)-3-Hydroxybutanoyl-[acyl-carrier protein]. (3R)-3-Hydroxybutanoyl-[acyl-carrier protein] + NADP+ <=> Acetoacetyl-[acp] + NADPH + H+ (R04533, EC 1.1.1.100). Catalysed by 3-oxoacyl-[acyl-carrier protein] reductase: fabG (AYM40_04085), AYM40_04985, AYM40_05870, fabG (AYM40_14695), fabG (AYM40_15350), AYM40_28310, AYM40_33570, AYM40_33975.
Step 3: (3R)-3-Hydroxybutanoyl-[acyl-carrier protein] => But-2-enoyl-[acyl-carrier protein]. (3R)-3-Hydroxybutanoyl-[acyl-carrier protein] <=> But-2-enoyl-[acyl-carrier protein] + H2O (R04428, EC 4.2.1.59). Catalysed by 3-hydroxyacyl-[acyl-carrier-protein] dehydratase: fabZ (AYM40_12665).
Step 4: But-2-enoyl-[acyl-carrier protein] => Butyryl-[acp]. Butyryl-[acp] + NAD+ <=> But-2-enoyl-[acyl-carrier protein] + NADH + H+ (R04429, EC 1.3.1.9). Catalysed by enoyl-[acyl-carrier protein] reductase I: AYM40_36450; enoyl-[acyl-carrier protein] reductase / trans-2-enoyl-CoA reductase (NAD+): AYM40_10645. Alternatively: Butyryl-[acp] + NADP+ <=> But-2-enoyl-[acyl-carrier protein] + NADPH + H+ (R04430, EC 1.3.1.10). Catalysed by enoyl-[acyl-carrier protein] reductase I: AYM40_36450.
Step 5: Butyryl-[acp] + Malonyl-[acyl-carrier protein] => 3-Oxohexanoyl-[acp]. Butyryl-[acp] + Malonyl-[acyl-carrier protein] <=> 3-Oxohexanoyl-[acp] + CO2 + Acyl-carrier protein (R04952, EC 2.3.1.179, 2.3.1.41). Catalysed by 3-oxoacyl-[acyl-carrier-protein] synthase I: AYM40_15340, AYM40_15360; 3-oxoacyl-[acyl-carrier-protein] synthase II: AYM40_14685, AYM40_15345.
Step 6: 3-Oxohexanoyl-[acp] => (3R)-3-Hydroxyhexanoyl-[acyl-carrier protein]. (3R)-3-Hydroxyhexanoyl-[acyl-carrier protein] + NADP+ <=> 3-Oxohexanoyl-[acp] + NADPH + H+ (R04953, EC 1.1.1.100). Catalysed by 3-oxoacyl-[acyl-carrier protein] reductase: fabG, AYM40_04985, AYM40_05870, AYM40_28310, AYM40_33570, AYM40_33975.
Step 7: (3R)-3-Hydroxyhexanoyl-[acyl-carrier protein] => trans-Hex-2-enoyl-[acp]. (3R)-3-Hydroxyhexanoyl-[acyl-carrier protein] <=> trans-Hex-2-enoyl-[acp] + H2O (R04954, EC 4.2.1.59). Catalysed by 3-hydroxyacyl-[acyl-carrier-protein] dehydratase: fabZ.
Step 8: trans-Hex-2-enoyl-[acp] => Hexanoyl-[acp]. Hexanoyl-[acp] + NAD+ <=> trans-Hex-2-enoyl-[acp] + NADH + H+ (R04955, EC 1.3.1.9). Catalysed by enoyl-[acyl-carrier protein] reductase I: AYM40_36450; enoyl-[acyl-carrier protein] reductase / trans-2-enoyl-CoA reductase (NAD+): AYM40_10645. Alternatively: Hexanoyl-[acp] + NADP+ <=> trans-Hex-2-enoyl-[acp] + NADPH + H+ (R04956, EC 1.3.1.10). Catalysed by enoyl-[acyl-carrier protein] reductase I: AYM40_36450.
Step 9: Hexanoyl-[acp] + Malonyl-[acyl-carrier protein] => 3-Oxooctanoyl-[acp]. Hexanoyl-[acp] + Malonyl-[acyl-carrier protein] <=> 3-Oxooctanoyl-[acp] + CO2 + Acyl-carrier protein (R04957, EC 2.3.1.179, 2.3.1.41). Catalysed by 3-oxoacyl-[acyl-carrier-protein] synthase I: AYM40_15340, AYM40_15360; 3-oxoacyl-[acyl-carrier-protein] synthase II: AYM40_14685, AYM40_15345.
Step 10: 3-Oxooctanoyl-[acp] => (3R)-3-Hydroxyoctanoyl-[acyl-carrier protein]. (3R)-3-Hydroxyoctanoyl-[acyl-carrier protein] + NADP+ <=> 3-Oxooctanoyl-[acp] + NADPH + H+ (R04536, EC 1.1.1.100). Catalysed by 3-oxoacyl-[acyl-carrier protein] reductase: fabG, AYM40_04985, AYM40_05870, AYM40_28310, AYM40_33570, AYM40_33975.
Step 11: (3R)-3-Hydroxyoctanoyl-[acyl-carrier protein] => trans-Oct-2-enoyl-[acp]. (3R)-3-Hydroxyoctanoyl-[acyl-carrier protein] <=> trans-Oct-2-enoyl-[acp] + H2O (R04537, EC 4.2.1.59). Catalysed by 3-hydroxyacyl-[acyl-carrier-protein] dehydratase: fabZ.
Step 12: trans-Oct-2-enoyl-[acp] => Octanoyl-[acp]. Octanoyl-[acp] + NAD+ <=> trans-Oct-2-enoyl-[acp] + NADH + H+ (R04958, EC 1.3.1.9). Catalysed by enoyl-[acyl-carrier protein] reductase I: AYM40_36450; enoyl-[acyl-carrier protein] reductase / trans-2-enoyl-CoA reductase (NAD+): AYM40_10645. Alternatively: Octanoyl-[acp] + NADP+ <=> trans-Oct-2-enoyl-[acp] + NADPH + H+ (R04959, EC 1.3.1.10). Catalysed by enoyl-[acyl-carrier protein] reductase I: AYM40_36450.
Step 13: Octanoyl-[acp] + Malonyl-[acyl-carrier protein] => 3-Oxodecanoyl-[acp]. Octanoyl-[acp] + Malonyl-[acyl-carrier protein] <=> 3-Oxodecanoyl-[acp] + CO2 + Acyl-carrier protein (R04960, EC 2.3.1.179, 2.3.1.41). Catalysed by 3-oxoacyl-[acyl-carrier-protein] synthase I: AYM40_15340, AYM40_15360; 3-oxoacyl-[acyl-carrier-protein] synthase II: AYM40_14685, AYM40_15345.
Step 14: 3-Oxodecanoyl-[acp] => (3R)-3-Hydroxydecanoyl-[acyl-carrier protein]. (3R)-3-Hydroxydecanoyl-[acyl-carrier protein] + NADP+ <=> 3-Oxodecanoyl-[acp] + NADPH (R04534, EC 1.1.1.100). Catalysed by 3-oxoacyl-[acyl-carrier protein] reductase: fabG, AYM40_04985, AYM40_05870, AYM40_28310, AYM40_33570, AYM40_33975.
Step 15: (3R)-3-Hydroxydecanoyl-[acyl-carrier protein] => trans-Dec-2-enoyl-[acp]. (3R)-3-Hydroxydecanoyl-[acyl-carrier protein] <=> trans-Dec-2-enoyl-[acp] + H2O (R04535, EC 4.2.1.59). Catalysed by 3-hydroxyacyl-[acyl-carrier-protein] dehydratase: fabZ.
Step 16: trans-Dec-2-enoyl-[acp] => Decanoyl-[acp]. Decanoyl-[acp] + NAD+ <=> trans-Dec-2-enoyl-[acp] + NADH + H+ (R04961, EC 1.3.1.9). Catalysed by enoyl-[acyl-carrier protein] reductase I: AYM40_36450; enoyl-[acyl-carrier protein] reductase / trans-2-enoyl-CoA reductase (NAD+): AYM40_10645. Alternatively: Decanoyl-[acp] + NADP+ <=> trans-Dec-2-enoyl-[acp] + NADPH + H+ (R04962, EC 1.3.1.10). Catalysed by enoyl-[acyl-carrier protein] reductase I: AYM40_36450.
Step 17: Decanoyl-[acp] + Malonyl-[acyl-carrier protein] => 3-Oxododecanoyl-[acp]. Decanoyl-[acp] + Malonyl-[acyl-carrier protein] <=> 3-Oxododecanoyl-[acp] + CO2 + Acyl-carrier protein (R04963, EC 2.3.1.179, 2.3.1.41). Catalysed by 3-oxoacyl-[acyl-carrier-protein] synthase I: AYM40_15340, AYM40_15360; 3-oxoacyl-[acyl-carrier-protein] synthase II: AYM40_14685, AYM40_15345.
Step 18: 3-Oxododecanoyl-[acp] => (3R)-3-Hydroxydodecanoyl-[acyl-carrier protein]. (3R)-3-Hydroxydodecanoyl-[acyl-carrier protein] + NADP+ <=> 3-Oxododecanoyl-[acp] + NADPH + H+ (R04964, EC 1.1.1.100). Catalysed by 3-oxoacyl-[acyl-carrier protein] reductase: fabG, AYM40_04985, AYM40_05870, AYM40_28310, AYM40_33570, AYM40_33975.
Step 19: (3R)-3-Hydroxydodecanoyl-[acyl-carrier protein] => trans-Dodec-2-enoyl-[acp]. (3R)-3-Hydroxydodecanoyl-[acyl-carrier protein] <=> trans-Dodec-2-enoyl-[acp] + H2O (R04965, EC 4.2.1.59). Catalysed by 3-hydroxyacyl-[acyl-carrier-protein] dehydratase: fabZ.
Step 20: trans-Dodec-2-enoyl-[acp] => Dodecanoyl-[acyl-carrier protein]. Dodecanoyl-[acyl-carrier protein] + NAD+ <=> trans-Dodec-2-enoyl-[acp] + NADH + H+ (R04724, EC 1.3.1.9). Catalysed by enoyl-[acyl-carrier protein] reductase I: AYM40_36450; enoyl-[acyl-carrier protein] reductase / trans-2-enoyl-CoA reductase (NAD+): AYM40_10645. Alternatively: Dodecanoyl-[acyl-carrier protein] + NADP+ <=> trans-Dodec-2-enoyl-[acp] + NADPH + H+ (R04725, EC 1.3.1.10). Catalysed by enoyl-[acyl-carrier protein] reductase I: AYM40_36450.
Step 21: Dodecanoyl-[acyl-carrier protein] + Malonyl-[acyl-carrier protein] => 3-Oxotetradecanoyl-[acp]. Dodecanoyl-[acyl-carrier protein] + Malonyl-[acyl-carrier protein] <=> 3-Oxotetradecanoyl-[acp] + CO2 + Acyl-carrier protein (R04726, EC 2.3.1.179, 2.3.1.41). Catalysed by 3-oxoacyl-[acyl-carrier-protein] synthase I: AYM40_15340, AYM40_15360; 3-oxoacyl-[acyl-carrier-protein] synthase II: AYM40_14685, AYM40_15345.
Step 22: 3-Oxotetradecanoyl-[acp] => (3R)-3-Hydroxytetradecanoyl-[acyl-carrier protein]. (3R)-3-Hydroxytetradecanoyl-[acyl-carrier protein] + NADP+ <=> 3-Oxotetradecanoyl-[acp] + NADPH + H+ (R04566, EC 1.1.1.100). Catalysed by 3-oxoacyl-[acyl-carrier protein] reductase: fabG, AYM40_04985, AYM40_05870, AYM40_28310, AYM40_33570, AYM40_33975.
Step 23: (3R)-3-Hydroxytetradecanoyl-[acyl-carrier protein] => trans-Tetradec-2-enoyl-[acp]. (3R)-3-Hydroxytetradecanoyl-[acyl-carrier protein] <=> trans-Tetradec-2-enoyl-[acp] + H2O (R04568, EC 4.2.1.59). Catalysed by 3-hydroxyacyl-[acyl-carrier-protein] dehydratase: fabZ.
Step 24: trans-Tetradec-2-enoyl-[acp] => Tetradecanoyl-[acp]. Tetradecanoyl-[acp] + NAD+ <=> trans-Tetradec-2-enoyl-[acp] + NADH + H+ (R04966, EC 1.3.1.9). Catalysed by enoyl-[acyl-carrier protein] reductase I: AYM40_36450; enoyl-[acyl-carrier protein] reductase / trans-2-enoyl-CoA reductase (NAD+): AYM40_10645. Alternatively: Tetradecanoyl-[acp] + NADP+ <=> trans-Tetradec-2-enoyl-[acp] + NADPH + H+ (R04967, EC 1.3.1.10). Catalysed by enoyl-[acyl-carrier protein] reductase I: AYM40_36450.
Step 25: Tetradecanoyl-[acp] + Malonyl-[acyl-carrier protein] => 3-Oxohexadecanoyl-[acp]. Tetradecanoyl-[acp] + Malonyl-[acyl-carrier protein] <=> 3-Oxohexadecanoyl-[acp] + CO2 + Acyl-carrier protein (R04968, EC 2.3.1.179, 2.3.1.41). Catalysed by 3-oxoacyl-[acyl-carrier-protein] synthase I: AYM40_15340, AYM40_15360; 3-oxoacyl-[acyl-carrier-protein] synthase II: AYM40_14685, AYM40_15345.
Step 26: 3-Oxohexadecanoyl-[acp] => (3R)-3-Hydroxypalmitoyl-[acyl-carrier protein]. (3R)-3-Hydroxypalmitoyl-[acyl-carrier protein] + NADP+ <=> 3-Oxohexadecanoyl-[acp] + NADPH + H+ (R04543, EC 1.1.1.100). Catalysed by 3-oxoacyl-[acyl-carrier protein] reductase: fabG, AYM40_04985, AYM40_05870, AYM40_28310, AYM40_33570, AYM40_33975.
Step 27: (3R)-3-Hydroxypalmitoyl-[acyl-carrier protein] => trans-Hexadec-2-enoyl-[acp]. (3R)-3-Hydroxypalmitoyl-[acyl-carrier protein] <=> trans-Hexadec-2-enoyl-[acp] + H2O (R04544, EC 4.2.1.59). Catalysed by 3-hydroxyacyl-[acyl-carrier-protein] dehydratase: fabZ.
Step 28: trans-Hexadec-2-enoyl-[acp] => Hexadecanoyl-[acp]. Hexadecanoyl-[acp] + NAD+ <=> trans-Hexadec-2-enoyl-[acp] + NADH + H+ (R04969, EC 1.3.1.9). Catalysed by enoyl-[acyl-carrier protein] reductase I: AYM40_36450; enoyl-[acyl-carrier protein] reductase / trans-2-enoyl-CoA reductase (NAD+): AYM40_10645. Alternatively: Hexadecanoyl-[acp] + NADP+ <=> trans-Hexadec-2-enoyl-[acp] + NADPH + H+ (R04970, EC 1.3.1.10). Catalysed by enoyl-[acyl-carrier protein] reductase I: AYM40_36450.

[beta-Oxidation (module M00087, complete in this genome)]
Step 1: Palmitoyl-CoA => trans-Hexadec-2-enoyl-CoA. Palmitoyl-CoA + FAD <=> trans-Hexadec-2-enoyl-CoA + FADH2 (R01279, EC 1.3.8.7, 1.3.99.-). Catalysed by acyl-CoA dehydrogenase: AYM40_05300, AYM40_25665, AYM40_28545, AYM40_34345; acyl-CoA dehydrogenase: AYM40_08265.
Step 2: trans-Hexadec-2-enoyl-CoA <=> (S)-3-Hydroxyhexadecanoyl-CoA. (S)-3-Hydroxyhexadecanoyl-CoA <=> trans-Hexadec-2-enoyl-CoA + H2O (R04738, EC 4.2.1.17). Catalysed by enoyl-CoA hydratase: AYM40_18225.
Step 3: (S)-3-Hydroxyhexadecanoyl-CoA <=> 3-Oxopalmitoyl-CoA. (S)-3-Hydroxyhexadecanoyl-CoA + NAD+ <=> 3-Oxopalmitoyl-CoA + NADH + H+ (R04737, EC 1.1.1.35). Catalysed by 3-hydroxyacyl-CoA dehydrogenase: AYM40_02030, AYM40_10980, AYM40_13895, AYM40_26345.
Step 4: 3-Oxopalmitoyl-CoA <=> Tetradecanoyl-CoA + Acetyl-CoA. Tetradecanoyl-CoA + Acetyl-CoA <=> CoA + 3-Oxopalmitoyl-CoA (R03991, EC 2.3.1.16). Catalysed by acetyl-CoA acyltransferase: AYM40_02035, AYM40_08615.
Step 5: Tetradecanoyl-CoA => trans-Tetradec-2-enoyl-CoA. Tetradecanoyl-CoA + FAD <=> trans-Tetradec-2-enoyl-CoA + FADH2 (R03990, EC 1.3.8.7, 1.3.99.-). Catalysed by acyl-CoA dehydrogenase: AYM40_05300, AYM40_25665, AYM40_28545, AYM40_34345; acyl-CoA dehydrogenase: AYM40_08265.
Step 6: trans-Tetradec-2-enoyl-CoA <=> (S)-3-Hydroxytetradecanoyl-CoA. (S)-3-Hydroxytetradecanoyl-CoA <=> trans-Tetradec-2-enoyl-CoA + H2O (R04740, EC 4.2.1.17). Catalysed by enoyl-CoA hydratase: AYM40_18225.
Step 7: (S)-3-Hydroxytetradecanoyl-CoA <=> 3-Oxotetradecanoyl-CoA. (S)-3-Hydroxytetradecanoyl-CoA + NAD+ <=> 3-Oxotetradecanoyl-CoA + NADH (R04739, EC 1.1.1.35). Catalysed by 3-hydroxyacyl-CoA dehydrogenase: AYM40_02030, AYM40_10980, AYM40_13895, AYM40_26345.
Step 8: 3-Oxotetradecanoyl-CoA <=> Lauroyl-CoA + Acetyl-CoA. Lauroyl-CoA + Acetyl-CoA <=> CoA + 3-Oxotetradecanoyl-CoA (R03858, EC 2.3.1.16). Catalysed by acetyl-CoA acyltransferase: AYM40_02035, AYM40_08615.
Step 9: Lauroyl-CoA => 2-trans-Dodecenoyl-CoA. Lauroyl-CoA + FAD <=> 2-trans-Dodecenoyl-CoA + FADH2 (R03857, EC 1.3.8.7, 1.3.99.-). Catalysed by acyl-CoA dehydrogenase: AYM40_05300, AYM40_25665, AYM40_28545, AYM40_34345; acyl-CoA dehydrogenase: AYM40_08265.
Step 10: 2-trans-Dodecenoyl-CoA <=> (S)-3-Hydroxydodecanoyl-CoA. (S)-3-Hydroxydodecanoyl-CoA <=> 2-trans-Dodecenoyl-CoA + H2O (R04170, EC 4.2.1.17). Catalysed by enoyl-CoA hydratase: AYM40_18225.
Step 11: (S)-3-Hydroxydodecanoyl-CoA <=> 3-Oxododecanoyl-CoA. (S)-3-Hydroxydodecanoyl-CoA + NAD+ <=> 3-Oxododecanoyl-CoA + NADH + H+ (R04741, EC 1.1.1.35). Catalysed by 3-hydroxyacyl-CoA dehydrogenase: AYM40_02030, AYM40_10980, AYM40_13895, AYM40_26345.
Step 12: 3-Oxododecanoyl-CoA <=> Decanoyl-CoA + Acetyl-CoA. Decanoyl-CoA + Acetyl-CoA <=> CoA + 3-Oxododecanoyl-CoA (R04742, EC 2.3.1.16). Catalysed by acetyl-CoA acyltransferase: AYM40_02035, AYM40_08615.
Step 13: Decanoyl-CoA => trans-Dec-2-enoyl-CoA. Decanoyl-CoA + FAD <=> trans-Dec-2-enoyl-CoA + FADH2 (R04754, EC 1.3.8.7, 1.3.99.-). Catalysed by acyl-CoA dehydrogenase: AYM40_05300, AYM40_25665, AYM40_28545, AYM40_34345; acyl-CoA dehydrogenase: AYM40_08265.
Step 14: trans-Dec-2-enoyl-CoA <=> (S)-Hydroxydecanoyl-CoA. (S)-Hydroxydecanoyl-CoA <=> trans-Dec-2-enoyl-CoA + H2O (R04744, EC 4.2.1.17). Catalysed by enoyl-CoA hydratase: AYM40_18225.
Step 15: (S)-Hydroxydecanoyl-CoA <=> 3-Oxodecanoyl-CoA. (S)-Hydroxydecanoyl-CoA + NAD+ <=> 3-Oxodecanoyl-CoA + NADH + H+ (R04743, EC 1.1.1.35). Catalysed by 3-hydroxyacyl-CoA dehydrogenase: AYM40_02030, AYM40_10980, AYM40_13895, AYM40_26345.
Step 16: 3-Oxodecanoyl-CoA <=> Octanoyl-CoA + Acetyl-CoA. Octanoyl-CoA + Acetyl-CoA <=> CoA + 3-Oxodecanoyl-CoA (R03778, EC 2.3.1.16). Catalysed by acetyl-CoA acyltransferase: AYM40_02035, AYM40_08615.
Step 17: Octanoyl-CoA => trans-Oct-2-enoyl-CoA. Octanoyl-CoA + FAD <=> trans-Oct-2-enoyl-CoA + FADH2 (R03777, EC 1.3.8.7, 1.3.99.-). Catalysed by acyl-CoA dehydrogenase: AYM40_05300, AYM40_25665, AYM40_28545, AYM40_34345; acyl-CoA dehydrogenase: AYM40_08265.
Step 18: trans-Oct-2-enoyl-CoA <=> (S)-3-Hydroxyoctanoyl-CoA. (S)-3-Hydroxyoctanoyl-CoA <=> trans-Oct-2-enoyl-CoA + H2O (R04746, EC 4.2.1.17). Catalysed by enoyl-CoA hydratase: AYM40_18225.
Step 19: (S)-3-Hydroxyoctanoyl-CoA <=> 3-Oxooctanoyl-CoA. (S)-3-Hydroxyoctanoyl-CoA + NAD+ <=> 3-Oxooctanoyl-CoA + NADH + H+ (R04745, EC 1.1.1.35). Catalysed by 3-hydroxyacyl-CoA dehydrogenase: AYM40_02030, AYM40_10980, AYM40_13895, AYM40_26345.
Step 20: 3-Oxooctanoyl-CoA <=> Hexanoyl-CoA + Acetyl-CoA. Hexanoyl-CoA + Acetyl-CoA <=> CoA + 3-Oxooctanoyl-CoA (R04747, EC 2.3.1.16). Catalysed by acetyl-CoA acyltransferase: AYM40_02035, AYM40_08615.
Step 21: Hexanoyl-CoA => trans-Hex-2-enoyl-CoA. Hexanoyl-CoA + FAD <=> trans-Hex-2-enoyl-CoA + FADH2 (R04751, EC 1.3.8.1, 1.3.8.7, 1.3.99.-). Catalysed by butyryl-CoA dehydrogenase: AYM40_01010; acyl-CoA dehydrogenase: AYM40_05300, AYM40_25665, AYM40_28545, AYM40_34345; acyl-CoA dehydrogenase: AYM40_08265.
Step 22: trans-Hex-2-enoyl-CoA <=> (S)-Hydroxyhexanoyl-CoA. (S)-Hydroxyhexanoyl-CoA <=> trans-Hex-2-enoyl-CoA + H2O (R04749, EC 4.2.1.17). Catalysed by enoyl-CoA hydratase: AYM40_18225.
Step 23: (S)-Hydroxyhexanoyl-CoA <=> 3-Oxohexanoyl-CoA. (S)-Hydroxyhexanoyl-CoA + NAD+ <=> 3-Oxohexanoyl-CoA + NADH + H+ (R04748, EC 1.1.1.35). Catalysed by 3-hydroxyacyl-CoA dehydrogenase: AYM40_02030, AYM40_10980, AYM40_13895, AYM40_26345.
Step 24: 3-Oxohexanoyl-CoA <=> Butanoyl-CoA + Acetyl-CoA. Acetyl-CoA + Butanoyl-CoA <=> CoA + 3-Oxohexanoyl-CoA (R01177, EC 2.3.1.16, 2.3.1.9). Catalysed by acetyl-CoA C-acetyltransferase: AYM40_01020, AYM40_08250, AYM40_10975, AYM40_11310, AYM40_11335, AYM40_23215, AYM40_23240, AYM40_26340, AYM40_26580, AYM40_27610, AYM40_31690; acetyl-CoA acyltransferase: AYM40_02035, AYM40_08615.
Step 25: Butanoyl-CoA <=> Crotonoyl-CoA. Butanoyl-CoA + FAD <=> FADH2 + Crotonoyl-CoA (R01175, EC 1.3.8.1, 1.3.8.7, 1.3.99.-). Catalysed by butyryl-CoA dehydrogenase: AYM40_01010; acyl-CoA dehydrogenase: AYM40_05300, AYM40_25665, AYM40_28545, AYM40_34345; acyl-CoA dehydrogenase: AYM40_08265.
Step 26: Crotonoyl-CoA <=> (S)-3-Hydroxybutanoyl-CoA. (S)-3-Hydroxybutanoyl-CoA <=> Crotonoyl-CoA + H2O (R03026, EC 4.2.1.17). Catalysed by enoyl-CoA hydratase: AYM40_18225.
Step 27: (S)-3-Hydroxybutanoyl-CoA <=> Acetoacetyl-CoA. (S)-3-Hydroxybutanoyl-CoA + NAD+ <=> Acetoacetyl-CoA + NADH + H+ (R01975, EC 1.1.1.35). Catalysed by 3-hydroxyacyl-CoA dehydrogenase: AYM40_02030, AYM40_10980, AYM40_13895, AYM40_26345.
Step 28: Acetoacetyl-CoA <=> Acetyl-CoA. 2 Acetyl-CoA <=> CoA + Acetoacetyl-CoA (R00238, EC 2.3.1.16, 2.3.1.9). Catalysed by acetyl-CoA C-acetyltransferase: AYM40_01020, AYM40_08250, AYM40_10975, AYM40_11310, AYM40_11335, AYM40_23215, AYM40_23240, AYM40_26340, AYM40_26580, AYM40_27610, AYM40_31690; acetyl-CoA acyltransferase: AYM40_02035, AYM40_08615.

[Fatty acid biosynthesis, initiation (module M00082, complete in this genome)]
Step 1: Acetyl-CoA => Malonyl-CoA. ATP + Acetyl-CoA + HCO3- <=> ADP + Orthophosphate + Malonyl-CoA (R00742, EC 6.4.1.2). Catalysed by acetyl-CoA carboxylase, biotin carboxylase subunit: AYM40_17820; acetyl-CoA carboxylase carboxyl transferase subunit alpha: AYM40_13000; acetyl-CoA carboxylase carboxyl transferase subunit beta: AYM40_22175; acetyl-CoA carboxylase biotin carboxyl carrier protein: AYM40_17815.
Step 2: Malonyl-CoA => Malonyl-[acyl-carrier protein]. Malonyl-CoA + Acyl-carrier protein <=> CoA + Malonyl-[acyl-carrier protein] (R01626, EC 2.3.1.39). Catalysed by [acyl-carrier-protein] S-malonyltransferase: AYM40_14700.
Step 3: From the substrate of step 1: Acetyl-CoA => Acetyl-[acyl-carrier protein]. Reaction R01624. No gene is listed for this step.
Step 4: Acetyl-[acyl-carrier protein] + Malonyl-[acyl-carrier protein] => Acetoacetyl-[acp]. Reaction R04355 (AYM40_15340, AYM40_15360, AYM40_14685, AYM40_15345), as in step 1 of module M00083.
Alternative to steps 3-4: Acetyl-CoA + Malonyl-[acyl-carrier protein] => Acetoacetyl-[acp]. Acetyl-CoA + Malonyl-[acyl-carrier protein] <=> Acetoacetyl-[acp] + CoA + CO2 (R10707, EC 2.3.1.180). Catalysed by 3-oxoacyl-[acyl-carrier-protein] synthase III: AYM40_14705.

[Further reactions]
Hexadecanoic acid => Palmitoyl-CoA. ATP + Hexadecanoic acid + CoA <=> AMP + Palmitoyl-CoA + Diphosphate (R01280, EC 6.2.1.3). Catalysed by long-chain-fatty-acid---CoA ligase: AYM40_08245, AYM40_16710, AYM40_18185, AYM40_25895, AYM40_27575, AYM40_36345.
Hexadecanoyl-[acp] => 3-Oxostearoyl-[acp]. Hexadecanoyl-[acp] + Malonyl-[acyl-carrier protein] <=> 3-Oxostearoyl-[acp] + Acyl-carrier protein + CO2 (R07762, EC 2.3.1.179, 2.3.1.41). Catalysed by 3-oxoacyl-[acyl-carrier-protein] synthase I: AYM40_15340, AYM40_15360; 3-oxoacyl-[acyl-carrier-protein] synthase II: AYM40_14685, AYM40_15345.
3-Oxostearoyl-[acp] => (3R)-3-Hydroxyoctadecanoyl-[acyl-carrier protein]. 3-Oxostearoyl-[acp] + NADPH + H+ <=> (3R)-3-Hydroxyoctadecanoyl-[acyl-carrier protein] + NADP+ (R07763, EC 1.1.1.100). Catalysed by 3-oxoacyl-[acyl-carrier protein] reductase: fabG, AYM40_04985, AYM40_05870, AYM40_28310, AYM40_33570, AYM40_33975.
(3R)-3-Hydroxyoctadecanoyl-[acyl-carrier protein] => (2E)-Octadecenoyl-[acp]. (3R)-3-Hydroxyoctadecanoyl-[acyl-carrier protein] <=> (2E)-Octadecenoyl-[acp] + H2O (R07764, EC 2.3.1.-, 4.2.1.-). Catalysed by 3-hydroxyacyl-[acyl-carrier-protein] dehydratase: fabZ.
(2E)-Octadecenoyl-[acp] => Octadecanoyl-[acyl-carrier protein]. (2E)-Octadecenoyl-[acp] + NADH + H+ <=> Octadecanoyl-[acyl-carrier protein] + NAD+ (R07765, EC 1.3.1.9). Catalysed by enoyl-[acyl-carrier protein] reductase I: AYM40_36450.
Links Stearoyl-CoA and Oleoyl-CoA. Stearoyl-CoA + 2 Ferrocytochrome b5 + Oxygen + 2 H+ <=> Oleoyl-CoA + 2 Ferricytochrome b5 + 2 H2O (R02222, EC 1.14.19.1). Catalysed by stearoyl-CoA desaturase (Delta-9 desaturase): AYM40_16355.

[Modules complete in this genome]
beta-Oxidation, acyl-CoA synthesis (M00086)
Fatty acid biosynthesis, initiation (M00082)
Fatty acid biosynthesis, elongation (M00083)
beta-Oxidation (M00087)

[Related pathways]
Citrate cycle (TCA cycle)
